One subsystem of AGORA 1.03 Staphylococcus lugdunensis HKU09-01, a genome-scale metabolic model of Staphylococcus lugdunensis HKU09-01: 9 reactions and 11 genes.

1. Alanine dehydrogenase (EC 1.4.1.1)
   L-alanine + H2O + NAD+ <=> H+ + NADH + Ammonium + pyruvate  (cytosol)
   Genes: g.3016.peg.1175 or g.3016.peg.93

2. Alanine Racemase, EC 5.1.1.1
   L-alanine <=> D-alanine  (cytosol)
   Genes: 698737.3.peg.930

3. D-alanine--D-alanine ligase (EC 6.3.2.4)
   2 D-alanine + ATP => ADP + D-Alanyl-D-alanine + H+ + phosphate  (cytosol)
   Genes: unknown gene

4. N-Acetyl-L-Aspartate Amidohydrolase, EC 3.5.1.14, 3.5.1.15
   N-acetyl-L-aspartate(2-) + H2O => acetate + L-aspartate(1-)  (cytosol)
   Genes: g.3016.peg.2116

5. argininosuccinate synthase, reversible
   L-aspartate(1-) + ATP + L-citrulline <=> AMP + N(omega)-(L-Arginino)succinate + H+ + Diphosphate  (cytosol)
   Genes: 698737.3.peg.1835

6. Argininosuccinate Lyase, EC 4.3.2.1
   N(omega)-(L-Arginino)succinate <=> L-argininium(1+) + Fumarate  (cytosol)
   Genes: 698737.3.peg.1836

7. L-aspartase, EC 4.3.1.1
   L-aspartate(1-) => Fumarate + Ammonium  (cytosol)
   Genes: 698737.3.peg.1424 or 698737.3.peg.1511

8. Aspartate Transaminase, EC 2.6.1.1
   2-Oxoglutarate + L-aspartate(1-) <=> L-glutamate(1-) + Oxaloacetate  (cytosol)
   Genes: 698737.3.peg.223 or 698737.3.peg.972

9. L-Asparagine Amidohydrolase / Cyanoamino Acid Metabolism / Nitrogen Metabolism Ec:3.5.1.1 Ec:3.5.1.38
   L-asparagine + H2O => L-aspartate(1-) + Ammonium  (cytosol)
   Genes: 698737.3.peg.1367

Genes: g.3016.peg.1175, g.3016.peg.93, 698737.3.peg.930, 698737.3.peg.1836, 698737.3.peg.1835, 698737.3.peg.1424, 698737.3.peg.1511, 698737.3.peg.223, 698737.3.peg.972, g.3016.peg.2116, 698737.3.peg.1367

Subsystem: Alanine and aspartate metabolism